37734.92 (emmamglass/PATHGENN): Cysteine and methionine metabolism
Organism: Enterococcus casseliflavus
25 reactions and 29 genes.
The model file names no subsystems; reactions are grouped by the subsystem or pathway that their identifiers have in BiGG, VMH, KEGG or MetaCyc, so a group may be only a fragment of its pathway.
Gene identifiers with a prefix, such as ecas:ECBG_02332, appear to be sequence matches in KEGG and can belong to other species.

1. 5'-methylthioadenosine nucleosidase (rxn30734_c), EC 3.2.2.16, 3.2.2.9
   5-Methylthioadenosine + H2O ⇌ 5-Methylthio-D-ribose + Adenine  (cytosol)
   Genes: ecas:ECBG_02332

2. S-Adenosyl-L-homocysteine homocysteinylribohydrolase (rxn00143_c), EC 3.2.2.9
   S-Adenosyl-homocysteine + H2O ⇌ S-Ribosylhomocysteine + Adenine  (cytosol)
   Genes: ecas:ECBG_02332

3. S-(5-deoxy-D-ribos-5-yl)-L-homocysteine homocysteine-lyase[(4S)-4,5-dihydroxypentan-2,3-dione-forming] (rxn14169_c), EC 4.4.1.21
   S-Ribosylhomocysteine → N-(3-Oxododecanoyl)homoserine lactone + Homocysteine  (cytosol)
   Genes: ecas:ECBG_00812

4. 5-Methyltetrahydropteroyltriglutamate---Homocysteine S-Methyltransferase (rxn35284_c), EC 2.1.1.14
   5-Methyltetrahydropteroyltri-L-glutamate + Homocysteine → Tetrahydropteroyltri-L-glutamate + L-Methionine  (cytosol)
   Genes: ecas:ECBG_01555

5. 2-keto-4-methylthiobutyrate transamination (rxn32249_c), EC 2.6.1.5, 2.6.1.57
   4-methylthio 2-oxobutyrate + L-Glutamate ⇌ L-Methionine + 2-Oxoglutarate  (cytosol)
   Genes: mdv:C5Q96_00430

6. L-Cysteate:2-oxoglutarate aminotransferase (rxn33740_c), EC 2.6.1.1
   2-Oxoglutarate + L-Cysteate ⇌ 3-Sulfopyruvate + L-Glutamate  (cytosol)
   Genes: pfu:PF0522

7. 3-Sulfino-L-Alanine:2-Oxoglutarate Aminotransferase (rxn33295_c), EC 2.6.1.1
   2-Oxoglutarate + 3-Sulfinoalanine ⇌ 3-Sulfinopyruvate + L-Glutamate  (cytosol)
   Genes: pfu:PF0522

8. CGT (rxn34671_c), EC 2.6.1.1, 2.6.1.3
   L-Glutamate + Mercaptopyruvate ⇌ 2-Oxoglutarate + L-Cysteine  (cytosol)
   Genes: pfu:PF0522

9. L-Cysteine Hydrogen-Sulfide-Lyase (Deaminating; Pyruvate-Forming) (rxn33352_c), EC 4.1.99.1, 4.4.1.1, 4.4.1.28
   H2O + L-Cysteine → NH3 + Pyruvate + H+ + H2S  (cytosol)
   Genes: ecas:ECBG_01774 or fpe:Ferpe_0257 or ecas:ECBG_00408 or ega:AL523_12720 or tta:Theth_1508 or ecas:ECBG_00810

10. L-Cystine L-Cysteine-Lyase (Deaminating) (rxn01735_c), EC 4.4.1.1, 4.4.1.8
   L-Cystine + H2O ⇌ Thiocysteine + NH3 + Pyruvate  (cytosol)
   Genes: ecas:ECBG_01774 or fpe:Ferpe_0257 or ecas:ECBG_00408 or ega:AL523_12720 or tta:Theth_1508 or ecas:ECBG_00810

11. O-Acetyl-L-Homoserine:Hydrogen Sulfide S-(3-Amino-3-Carboxypropyl)Transferase (rxn35281_c), EC 2.5.1.49, 4.2.99.10
   H2S + O-Acetyl-L-homoserine → Homocysteine + Acetate  (cytosol)
   Genes: tpi:TREPR_0229 or ecas:ECBG_02162

12. 5-Methyltetrahydrofolate:L-homocysteine S-methyltransferase (rxn35345_c), EC 2.1.1.13
   5-Methyltetrahydrofolate + Homocysteine ⇌ L-Methionine + Tetrahydrofolate  (cytosol)
   Genes: daa:AKL17_2636

13. L-methionine:oxidized-thioredoxin S-oxidoreductase (rxn06077_c), EC 1.8.4.13, 1.8.4.14
   H2O + L-Methionine + trdox ⇌ L-Methionine S-oxide + trdrd  (cytosol)
   Genes: ega:AL523_09690

14. Methionine Adenosyltransferase (rxn28979_c), EC 2.5.1.6
   H2O + ATP + L-Methionine → Phosphate + PPi + S-Adenosyl-L-methionine + H+  (cytosol)
   Genes: ecas:ECBG_02256

15. DNA (cytosine-5-)-methyltransferase (rxn35283_c), EC 2.1.1.37
   DNA cytosine + S-Adenosyl-L-methionine ⇌ DNA 5-methylcytosine + S-Adenosyl-homocysteine + H+  (cytosol)
   Genes: ank:AnaeK_3948

16. Cysteine Synthase (rxn32343_c), EC 2.5.1.47, 2.5.1.65
   H2S + O-Acetyl-L-serine → Acetate + L-Cysteine  (cytosol)
   Genes: ecas:ECBG_00809 or ega:AL523_13295 or clt:CM240_1282

17. O-Acetyl-L-Homoserine Succinate-Lyase (Adding Cysteine) (rxn33298_c), EC 2.5.1.48
   L-Cysteine + O-Acetyl-L-homoserine → Acetate + H+ + Cystathionine  (cytosol)
   Genes: ecas:ECBG_00409

18. O-Succinylhomoserine (Thiol)-Lyase (rxn28045_c), EC 2.5.1.48, 4.2.99.9
   L-Cysteine + O-Succinyl-L-homoserine → Succinate + H+ + (2R)-2-azaniumyl-4-{[(2R)-2-azaniumyl-2-carboxylatoethyl]sulfanyl}butanoate  (cytosol)
   Genes: ecas:ECBG_00409

19. Beta-cystathionase (rxn30634_c), EC 4.4.1.8
   (2R)-2-azaniumyl-4-{[(2R)-2-azaniumyl-2-carboxylatoethyl]sulfanyl}butanoate + H2O → NH3 + Pyruvate + Homocysteine  (cytosol)
   Genes: ecas:ECBG_01774 or fpe:Ferpe_0257 or ecas:ECBG_00408 or ega:AL523_12720 or tta:Theth_1508 or ecas:ECBG_00810

20. Homoserine O-Succinyltransferase (rxn33981_c), EC 2.3.1.46
   L-Homoserine + Succinyl-CoA → O-Succinyl-L-homoserine + CoA  (cytosol)
   Genes: ecas:ECBG_00407 or meye:TL18_05865

21. METBALT-RXN (rxn27994_c), EC 2.5.1.48, 4.3.1.-
   H2O + O-Succinyl-L-homoserine → NH3 + Succinate + H+ + 2-Oxobutyrate  (cytosol)
   Genes: ecas:ECBG_00409

22. Acetyl-CoA:L-homoserine O-acetyltransferase (rxn01303_c), EC 2.3.1.31
   Acetyl-CoA + L-Homoserine → CoA + O-Acetyl-L-homoserine  (cytosol)
   Genes: ecas:ECBG_00407 or meye:TL18_05865

23. Serine Acetyltransferase (rxn27109_c), EC 2.3.1.30
   L-Serine + Acetyl-CoA ⇌ CoA + O-Acetyl-L-serine  (cytosol)
   Genes: lby:Lbys_2471 or ecas:ECBG_01174

24. L-Serine hydro-lyase (deaminating) (rxn00426_c), EC 4.3.1.17
   L-Serine ⇌ Dehydroalanine + H2O  (cytosol)
   Genes: ecas:ECBG_02036 or ecas:ECBG_02035

25. 3-Mercaptolactate:NAD+ oxidoreductase (rxn02228_c), EC 1.1.1.27
   3-Mercaptolactate + NAD ⇌ Mercaptopyruvate + NADH + H+  (cytosol)
   Genes: ecas:ECBG_03156 or ecas:ECBG_00130

Genes: ecas:ECBG_02332, tpi:TREPR_0229, ecas:ECBG_02162, mdv:C5Q96_00430, ecas:ECBG_01774, fpe:Ferpe_0257, ecas:ECBG_00408, ega:AL523_12720, tta:Theth_1508, ecas:ECBG_00810, ecas:ECBG_00809, ega:AL523_13295, clt:CM240_1282, ecas:ECBG_00407, meye:TL18_05865, lby:Lbys_2471, ecas:ECBG_01174, ecas:ECBG_02036, ecas:ECBG_02035, ega:AL523_09690, ecas:ECBG_03156, ecas:ECBG_00130, ecas:ECBG_02256, ecas:ECBG_01555, ank:AnaeK_3948, ecas:ECBG_00409, ecas:ECBG_00812, daa:AKL17_2636, pfu:PF0522